Terpenoid backbone biosynthesis in Helicobacter pylori (strain HPAG1)
Subsystem of Path2Models BMID000000141789, a genome-scale metabolic model of Helicobacter pylori (strain HPAG1). It holds 17 reactions and 22 genes.
The model assigns no subsystems; reactions are grouped by the KEGG pathway of their KEGG reaction, so a group may be only a fragment of its pathway. Arrows are two-way because the pipeline did not curate directions.

1. Acetyl-CoA:acetyl-CoA C-acetyltransferase (MNXR341_i), EC 2.3.1.16, 2.3.1.9
   CoA + acetoacetyl-CoA(4-) ⇌ 2 acetyl-CoA(4-)  (intracellular)
   Genes: HPAG1_0675

2. 1-Deoxy-D-xylulose-5-phosphate pyruvate-lyase (carboxylating) (MNXR1819_i), EC 2.2.1.7
   H(+) + pyruvate + D-glyceraldehyde 3-phosphate ⇌ CO(2) + 1-deoxy-D-xylulose 5-phosphate(2-)  (intracellular)
   Genes: HPAG1_0349 or MetaCyc_GH1F_359_MONOMER

3. 1-Deoxy-D-xylulose-5-phosphate isomeroreductase (MNXR1818_i), EC 1.1.1.267
   H(+) + NADPH + 1-deoxy-D-xylulose 5-phosphate(2-) ⇌ 2-C-methyl-D-erythritol 4-phosphate(2-) + NADP(+)  (intracellular)
   Genes: HPAG1_0217 or MetaCyc_GH1F_224_MONOMER

4. CTP: 2-C-Methyl-D-erythritol 4-phosphate cytidylyltransferase (MNXR3483_i), EC 2.7.7.60
   H(+) + diphosphate(3-) + 4-CDP-2-C-methyl-D-erythritol(2-) ⇌ H(+) + 2-C-methyl-D-erythritol 4-phosphate(2-) + CTP(3-)  (intracellular)
   Genes: HPAG1_0427 or MetaCyc_GH1F_438_MONOMER

5. dimethyallyl diphosphate:NADP+ oxidoreductase (MNXR57608_i), EC 1.17.1.2
   Dimethylallyl diphosphate + H2O + NADP(+) ⇌ H(+) + NADPH + 1-hydroxy-2-methyl-2-(E)-butenyl 4-diphosphate  (intracellular)
   Genes: HPAG1_0992 or MetaCyc_GH1F_1015_MONOMER or MetaCyc_GH1F_1016_MONOMER

6. (E)-4-hydroxy-3-methylbut-2-en-1-yl-diphosphate:oxidized ferredoxin oxidoreductase (hydrating) (MNXR57061_i), EC 1.17.7.1
   H(+) + 2-C-methyl-D-erythritol 2,4-cyclic diphosphate(2-) + 2 reduced ferredoxin ⇌ 2 oxidized ferredoxin + H2O + 1-hydroxy-2-methyl-2-(E)-butenyl 4-diphosphate  (intracellular)
   Genes: HPAG1_0608 or MetaCyc_GH1F_618_MONOMER

7. R08210 (MNXR55241_i), EC 1.17.1.2
   Dimethylallyl diphosphate + H2O + NAD(+) ⇌ H(+) + NADH(2-) + 1-hydroxy-2-methyl-2-(E)-butenyl 4-diphosphate  (intracellular)
   Genes: HPAG1_0992

8. isopentenyl-diphosphate:NAD(P)+ oxidoreductase (MNXR57060_i), EC 1.17.1.2
   H2O + NADP(+) + Isopentenyl diphosphate ⇌ H(+) + NADPH + 1-hydroxy-2-methyl-2-(E)-butenyl 4-diphosphate  (intracellular)
   Genes: HPAG1_0992 or MetaCyc_GH1F_1015_MONOMER or MetaCyc_GH1F_1016_MONOMER

9. isopentenyl-diphosphate:NAD+ oxidoreductase (MNXR55660_i), EC 1.17.1.2
   H2O + NAD(+) + Isopentenyl diphosphate ⇌ H(+) + NADH(2-) + 1-hydroxy-2-methyl-2-(E)-butenyl 4-diphosphate  (intracellular)
   Genes: HPAG1_0992

10. ATP:4-(Cytidine 5'-diphospho)-2-C-methyl-D-erythritol 2-phosphotransferase (MNXR1102_i), EC 2.7.1.148
   H(+) + 4-CDP-2-C-methyl-D-erythritol 2-phosphate + ADP ⇌ 4-CDP-2-C-methyl-D-erythritol(2-) + ATP  (intracellular)
   Genes: HPAG1_1369 or MetaCyc_GH1F_1406_MONOMER

11. 2-Phospho-4-(cytidine 5'-diphospho)-2-C-methyl-D-erythritol CMP-lyase (cyclizing) (MNXR3474_i), EC 4.6.1.12
   4-CDP-2-C-methyl-D-erythritol 2-phosphate ⇌ 2-C-methyl-D-erythritol 2,4-cyclic diphosphate(2-) + CMP  (intracellular)
   Genes: HPAG1_0427 or MetaCyc_GH1F_438_MONOMER

12. CAAX protease (MNXR61243_i), EC 3.4.22.-, 3.4.24.84
   H2O + S-Farnesyl protein ⇌ a peptide + Protein C-terminal S-farnesyl-L-cysteine  (intracellular)
   Genes: HPAG1_1010

13. Isopentenyl-diphosphate delta3-delta2-isomerase (MNXR55657_i), EC 5.3.3.2
   Dimethylallyl diphosphate ⇌ Isopentenyl diphosphate  (intracellular)

14. GPPSYN-RXN (MNXR55238_i), EC 2.5.1.1, 2.5.1.10, 2.5.1.29
   Dimethylallyl diphosphate + Isopentenyl diphosphate ⇌ Geranyl diphosphate + diphosphate(3-)  (intracellular)
   Genes: HPAG1_0910 or MetaCyc_GH1F_1341_MONOMER

15. Geranyl-diphosphate:isopentenyl-diphosphate geranyltrans-transferase (MNXR55607_i), EC 2.5.1.1, 2.5.1.10, 2.5.1.29
   Geranyl diphosphate + Isopentenyl diphosphate ⇌ diphosphate(3-) + Farnesyl diphosphate  (intracellular)
   Genes: HPAG1_0910 or MetaCyc_GH1F_1341_MONOMER or MetaCyc_GH1F_924_MONOMER

16. (2E,6E)-farnesyl-diphosphate:isopentenyl-diphosphate cistransferase (adding 8 isopentenyl units) (MNXR55990_i), EC 2.5.1.31
   Farnesyl diphosphate + 8 Isopentenyl diphosphate ⇌ 8 diphosphate(3-) + Undecaprenyl diphosphate  (intracellular)
   Genes: HPAG1_1163 or MetaCyc_GH1F_1198_MONOMER

17. (2E,6E)-farnesyl-diphosphate:isopentenyl-diphosphate farnesyltranstransferase (adding 5 isopentenyl units) (MNXR55805_i), EC 2.5.1.90
   Farnesyl diphosphate + 5 Isopentenyl diphosphate ⇌ 5 diphosphate(3-) + all-trans-Octaprenyl diphosphate  (intracellular)
   Genes: HPAG1_0243 or MetaCyc_GH1F_251_MONOMER

Genes: HPAG1_0675, HPAG1_0349, MetaCyc_GH1F_359_MONOMER, HPAG1_0217, MetaCyc_GH1F_224_MONOMER, HPAG1_0427, MetaCyc_GH1F_438_MONOMER, HPAG1_1369, MetaCyc_GH1F_1406_MONOMER, HPAG1_0608, MetaCyc_GH1F_618_MONOMER, HPAG1_0992, MetaCyc_GH1F_1015_MONOMER, MetaCyc_GH1F_1016_MONOMER, HPAG1_0910, MetaCyc_GH1F_1341_MONOMER, MetaCyc_GH1F_924_MONOMER, HPAG1_1163, MetaCyc_GH1F_1198_MONOMER, HPAG1_0243, MetaCyc_GH1F_251_MONOMER, HPAG1_1010